One subsystem of AGORA2 Streptococcus agalactiae CCUG 37737, a genome-scale metabolic model of Streptococcus agalactiae CCUG 37737, version 2.01: 4 reactions and 3 genes.

- Dimethylallyl diphosphate + Isopentenyl diphosphate -> Geranyl diphosphate + Diphosphate in the cytosol. Dimethylallyltranstransferase (EC 2.5.1.1), encoded by SAG0060_RS113595 and unknown genes.
- Geranyl diphosphate + Isopentenyl diphosphate -> Farnesyl diphosphate + Diphosphate in the cytosol. Geranyltranstransferase (EC 2.5.1.10), encoded by unknown genes and SAG0060_RS113595 and unknown gene) or SAG0060_RS113595.
- Farnesyl diphosphate + Isopentenyl diphosphate -> 2-trans,6-trans,10-trans-geranylgeranyl diphosphate(3-) + Diphosphate in the cytosol. Farnesyltranstransferase (EC 2.5.1.29), encoded by SAG0060_RS118355.
- Farnesyl diphosphate + Isopentenyl diphosphate -> Diphosphate + trans,trans,cis-Geranylgeranyl diphosphate in the cytosol. Farnesyltranstransferase (Trans, Trans, Cis-Geranylgeranyl Diphosphate-Generating) (EC 2.5.1.-), encoded by SAG0060_RS115490.

Genes: SAG0060_RS113595, SAG0060_RS118355, SAG0060_RS115490

Subsystem: Cholesterol metabolism